One subsystem of AGORA2 Enterococcus saccharolyticus DSM8903, a genome-scale metabolic model of Enterococcus saccharolyticus DSM8903, version 2.01: 59 reactions and 24 genes.

1. R07384
   CMP + 2 H+ + Plasmenylethanolamine <=> 1-Alkenyl-2-acylglycerol + CDP-ethanolamine(1-)  (cytosol)
   Genes: g.1031.peg.998

2. CDP-glycerol polyglycerophosphate glycerophosphotransferase
   N-Acetyl-beta-D-mannosaminyl-1,4-N-acetyl-D- glucosaminyldiphosphoundecaprenol + 45 CDPglycerol <=> 45 CMP + 45 H+ + Prenol-45n teichoic acid  (cytosol)
   Genes: unknown gene and g.1031.peg.1047

3. D-alanine-polyphosphoribitol ligase
   45 D-alanine + 45 ATP + Prenol-45n teichoic acid => 45 AMP + 45 H2O + 45 Diphosphate + Prenol-45n teichoic acid-alanine substituted  (cytosol)

4. Teichoic acid D-alanine substituted export
   Peptidoglycan polymer (n-1 subunits) + Prenol-45n teichoic acid-alanine substituted <=> glycerol teichoic acid (n=45), linked, D-ala substituted + Undecaprenyl phosphate  (cytosol)
   Genes: g.1031.peg.2122 and unknown gene

5. UDP-N-acetylglucosamine:undecaprenylphosphate N-acetylglucosamine -1-phosphate transferase, EC 2.7.8.33
   UDP-N-acetyl-alpha-D-glucosamine(2-) + Undecaprenyl phosphate => UMP + Undecaprenyl diphospho N-acetyl-glucosamine  (cytosol)
   Genes: g.1031.peg.889

6. Minor teichoic acid synthesis (n=30)
   H2O + 30 UDP-N-acetyl-D-galactosamine(2-) + 30 UDPglucose <=> minor teichoic acid (acetylgalactosamine glucose phosphate, n=30) + 30 UDP + 30 UMP  (cytosol)

7. phospho-N-acetylmuramoyl-pentapeptide-transferase (gamma-glutamate), EC 2.7.8.13
   UDP-N-acetylmuramoyl-L-alanyl-gamma-D-glutamyl-L-lysyl-D-alanyl-D-alanine + Undecaprenyl phosphate => Undecaprenyl-diphospho-N-acetylmuramoyl-L-alanyl-gamma-D-glutamyl-L-lysyl-D-alanyl-D-alanine + UMP  (cytosol)
   Genes: g.1031.peg.998

8. UDP-N-acetylglucosamine-N-acetylmuramyl-(pentapeptide)pyrophosphoryl-undecaprenol N-acetylglucosamine transferase, EC 2.4.1.227
   Undecaprenyl-diphospho-N-acetylmuramoyl-L-alanyl-gamma-D-glutamyl-L-lysyl-D-alanyl-D-alanine + UDP-N-acetyl-alpha-D-glucosamine(2-) => H+ + Undecaprenyl-diphospho-N-acetylmuramoyl-(N-acetylglucosamine)-L-alanyl-gamma-D-glutamyl-L-lysyl-D-alanyl-D-alanine + UDP  (cytosol)
   Genes: g.1031.peg.128 or g.1031.peg.2934

9. glutamine synthetase (uaaGgla), EC 6.3.1.2
   ATP + Ammonium + Undecaprenyl-diphospho-N-acetylmuramoyl-(N-acetylglucosamine)-L-alanyl-gamma-D-glutamyl-L-lysyl-D-alanyl-D-alanine => ADP + H+ + phosphate + Undecaprenyl-diphospho-N-acetylmuramoyl-(N-acetylglucosamine)-L-alanyl-D-isoglutaminyl-L-lysyl-D-alanyl-D-alanine  (cytosol)
   Genes: g.1031.peg.25

10. phospho-N-acetylmuramoyl-pentapeptide-transferase (meso-2,6-diaminopimelate), EC 2.7.8.13
   Undecaprenyl phosphate + UDP-N-acetylmuramoyl-L-alanyl-D-glutamyl-meso-2,6-diaminopimeloyl-D-alanyl-D-alanine => Undecaprenyl-diphospho-N-acetylmuramoyl-L-alanyl-D-glutamyl-meso-2,6-diaminopimeloyl-D-alanyl-D-alanine + UMP  (cytosol)
   Genes: g.1031.peg.998

11. UDP-N-acetylglucosamine-N-acetylmuramyl-(pentapeptide)pyrophosphoryl-undecaprenol N-acetylglucosamine transferase, EC 2.4.1.227
   UDP-N-acetyl-alpha-D-glucosamine(2-) + Undecaprenyl-diphospho-N-acetylmuramoyl-L-alanyl-D-glutamyl-meso-2,6-diaminopimeloyl-D-alanyl-D-alanine => H+ + Undecaprenyl-diphospho-N-acetylmuramoyl-(N-acetylglucosamine)-L-ala-D-glu-meso-2,6-diaminopimeloyl-D-ala-D-ala + UDP  (cytosol)
   Genes: g.1031.peg.128 or g.1031.peg.2934

12. glutamine synthetase (uaagmda), EC 6.3.1.2
   ATP + Ammonium + Undecaprenyl-diphospho-N-acetylmuramoyl-(N-acetylglucosamine)-L-ala-D-glu-meso-2,6-diaminopimeloyl-D-ala-D-ala => ADP + H+ + phosphate + Undecaprenyl-diphospho-N-acetylmuramoyl-(N-acetylglucosamine)-L-alanyl-D-glutaminyl-meso-2,6-diaminopimeloyl-D-alanyl-D-alanine  (cytosol)
   Genes: g.1031.peg.25

13. Peptidoglycan subunit synthesis
   Peptidoglycan polymer (n-1 subunits) + H+ + Undecaprenyl-diphospho-N-acetylmuramoyl-(N-acetylglucosamine)-L-ala-D-glu-meso-2,6-diaminopimeloyl-D-ala-D-ala => Peptidoglycan polymer (n subunits) + CO2 + Undecaprenyl diphosphate  (cytosol)
   Genes: g.1031.peg.2911 or g.1031.peg.2254

14. undecaprenyl-diphosphatase, EC 3.6.1.27
   H2O + Undecaprenyl diphosphate => H+ + phosphate + Undecaprenyl phosphate  (cytosol)
   Genes: g.1031.peg.1930

15. Teichoic acid glucose substituted export
   Peptidoglycan polymer (n-1 subunits) + Prenol-45n teichoic acid-glucose substituted <=> glycerol teichoic acid (n=45), linked, glucose substituted + Undecaprenyl phosphate  (cytosol)
   Genes: g.1031.peg.2122 and unknown gene

16. Teichoic acid unsubstituted export
   Peptidoglycan polymer (n-1 subunits) + Prenol-45n teichoic acid <=> glycerol teichoic acid (n=45), linked, unsubstituted + Undecaprenyl phosphate  (cytosol)
   Genes: unknown gene and g.1031.peg.2122

17. Polyglycerol-phosphate alpha-glucosyltransferase
   Prenol-45n teichoic acid + 45 UDPglucose <=> 45 H+ + Prenol-45n teichoic acid-glucose substituted + 45 UDP  (cytosol)
   Genes: g.1031.peg.105

18. Ethanolamine ammonia-lyase, EC 4.3.1.7
   Ethanolamine => Acetaldehyde + Ammonium  (cytosol)
   Genes: g.1031.peg.303

19. Ethanolamine phosphorylase, EC 4.99.1.-
   Ethanolamine + phosphate => (2-Aminoethyl)phosphonate + Hydrogen peroxide  (cytosol)
   Genes: g.1031.peg.816

20. glucosamine-1-phosphate N-acetyltransferase, EC 2.3.1.157
   Acetyl-CoA + D-Glucosamine 1-phosphate => N-Acetyl-D-glucosamine 1-phosphate + CoA + H+  (cytosol)
   Genes: g.1031.peg.786 and g.1031.peg.786

21. glutamine synthetase (uaaAgld), EC 6.3.1.2
   ATP + Ammonium + Undecaprenyl-diphospho-N-acetylmuramoyl-(N-acetylglucosamine)-L-alanyl-D-glutamyl-L-lysyl-D-alanyl-D-alanine => ADP + H+ + phosphate + Undecaprenyl-diphospho-N-acetylmuramoyl-(N-acetylglucosamine)-L-alanyl-D-glutaminyl-L-lysyl-D-alanyl-D-alanine  (cytosol)
   Genes: g.1031.peg.25

22. Hexadecanoyl(palmitoyl)-glycerol-3-phosphate O-acyltransferase
   Glycerol 3-phosphate + fa6coa,Iso-C16:0 CoA Isohexadecanoyl-CoA <=> 1-hexadecanoyl-sn-glycerol 3-phosphate + CoA  (cytosol)
   Genes: g.1031.peg.892 and (g.1031.peg.962 or g.1031.peg.849)

23. isoheptadecanoyl-UDP-glucosyltransferase (monoglucosyl)
   1,2-Diisoheptadecanoyl-sn-glycerol + UDPglucose <=> H+ + Monoglucosyl-1,2 diisoheptadecanoylglycerol + UDP  (cytosol)

24. isoheptadecanoyl-UDP-glucosyltransferase (diglucosyl)
   Monoglucosyl-1,2 diisoheptadecanoylglycerol + UDPglucose <=> Diglucosyl-1,2 diisoheptadecanoylglycerol + H+ + UDP  (cytosol)

25. isoheptadecanoyl-lipoteichoic acid synthesis (n=24), linked, unsubstituted, EC 2.7.8.12
   24 CDPglycerol + Diglucosyl-1,2 diisoheptadecanoylglycerol <=> 24 CMP + 24 H+ + Isoheptadecanoyllipoteichoic acid (n=24), linked, unsubstituted  (cytosol)

26. Isoheptadecanoyl-lipoteichoic acid synthesis n=24 linked glucose substituted
   Isoheptadecanoyllipoteichoic acid (n=24), linked, unsubstituted + 24 UDPglucose <=> 24 H+ + Isoheptadecanoyllipoteichoic acid (n=24), linked, glucose substituted + 24 UDP  (cytosol)
   Genes: g.1031.peg.105

27. Isoheptadecanoyl-lipoteichoic acid synthesis n=24 unlinked D-alanine substituted
   24 D-alanine + 24 ATP + Isoheptadecanoyllipoteichoic acid (n=24), linked, unsubstituted => 24 AMP + 24 H2O + Isoheptadecanoyllipoteichoic acid (n=24), linked, D-alanine substituted + 24 Diphosphate  (cytosol)

28. isoheptadecanoyl-lipoteichoic acid synthesis (n=24), linked, N-acetylglucosamine substituted, EC 2.7.8.-
   Isoheptadecanoyllipoteichoic acid (n=24), linked, unsubstituted + 24 UDP-N-acetyl-alpha-D-glucosamine(2-) <=> 24 H+ + Isoheptadecanoyllipoteichoic acid (n=24), linked, N-acetyl-D-glucosamine + 24 UDP  (cytosol)
   Genes: g.1031.peg.889

29. phosphoglucosamine mutase, EC 5.4.2.10
   D-Glucosamine 1-phosphate <=> D-Glucosamine 6-phosphate  (cytosol)
   Genes: g.1031.peg.2989 or g.1031.peg.999

30. Stearoyl-glycerol-3-phosphate O-acyltransferase
   Glycerol 3-phosphate + Stearoyl-CoA (n-C18:0CoA) => 1-octadecanoyl-sn-glycerol 3-phosphate + CoA  (cytosol)
   Genes: g.1031.peg.892 and (g.1031.peg.849 or g.1031.peg.962)

31. Stearoyl-UDP-glucosyltransferase monoglucosyl
   1,2-Diacyl-sn-glycerol (dioctadecanoyl, n-C18:0) + UDPglucose => H+ + Monoglucosyl-1,2 distearoylglycerol + UDP  (cytosol)

32. Stearoyl-UDP-glucosyltransferase diglucosyl
   Monoglucosyl-1,2 distearoylglycerol + UDPglucose => Diglucosyl-1,2 distearoylglycerol + H+ + UDP  (cytosol)

33. stearoyl-lipoteichoic acid synthesis (n=24), linked, unsubstituted, EC 2.7.8.12
   24 CDPglycerol + Diglucosyl-1,2 distearoylglycerol <=> 24 CMP + 24 H+ + Stearoyllipoteichoic acid (n=24), linked, unsubstituted  (cytosol)

34. Stearoyl-lipoteichoic acsd synthesis n=24 linked glucose substituted
   Stearoyllipoteichoic acid (n=24), linked, unsubstituted + 24 UDPglucose <=> 24 H+ + Stearoyllipoteichoic acid (n=24), linked, glucose substituted + 24 UDP  (cytosol)
   Genes: g.1031.peg.105

35. Stearoyl-lipoteichoic acid synthesis n=24 unlinked D-alanine substituted
   24 D-alanine + 24 ATP + Stearoyllipoteichoic acid (n=24), linked, unsubstituted => 24 AMP + 24 H2O + 24 Diphosphate + Stearoyllipoteichoic acid (n=24), linked, D-alanine substituted  (cytosol)

36. stearoyl-lipoteichoic acid synthesis (n=24), linked, N-acetylglucosamine substituted, EC 2.7.8.-
   Stearoyllipoteichoic acid (n=24), linked, unsubstituted + 24 UDP-N-acetyl-alpha-D-glucosamine(2-) <=> 24 H+ + Stearoyllipoteichoic acid (n=24), linked, N-acetyl-D-glucosamine + 24 UDP  (cytosol)
   Genes: g.1031.peg.889

37. Tetradecanoyl-CoA(myristoyl)-glycerol-3-phosphate O-acyltransferase
   Glycerol 3-phosphate + Tetradecanoyl-CoA (n-C14:0CoA) <=> 1-tetradecanoyl-sn-glycerol 3-phosphate + CoA  (cytosol)
   Genes: (g.1031.peg.962 or g.1031.peg.849) and g.1031.peg.892

38. anteisoheptadecanoyl-lipoteichoic acid synthesis (n=24), linked, unsubstituted, EC 2.7.8.12
   24 CDPglycerol + Diglucosyl-1,2 dianteisoheptadecanoylglycerol <=> Anteisoheptadecanoyllipoteichoic acid (n=24), linked, unsubstituted + 24 CMP + 24 H+  (cytosol)

39. Anteisoheptadecanoyl-lipoteichoic acid synthesis n=24 linked glucose substituted
   Anteisoheptadecanoyllipoteichoic acid (n=24), linked, unsubstituted + 24 UDPglucose <=> Anteisoheptadecanoyllipoteichoic acid (n=24), linked, glucose substituted + 24 H+ + 24 UDP  (cytosol)
   Genes: g.1031.peg.105

40. Anteisoheptadecanoyl-lipoteichoic acid synthesis n=24 unlinked D-alanine substituted
   Anteisoheptadecanoyllipoteichoic acid (n=24), linked, unsubstituted + 24 D-alanine + 24 ATP => Anteisoheptadecanoyllipoteichoic acid (n=24), linked, D-alanine substituted + 24 AMP + 24 H2O + 24 Diphosphate  (cytosol)

41. anteisoheptadecanoyl-lipoteichoic acid synthesis (n=24), linked, N-acetylglucosamine substituted, EC 2.7.8.-
   Anteisoheptadecanoyllipoteichoic acid (n=24), linked, unsubstituted + 24 UDP-N-acetyl-alpha-D-glucosamine(2-) <=> Anteisoheptadecanoyllipoteichoic acid (n=24), linked, N-acetyl-D-glucosamine + 24 H+ + 24 UDP  (cytosol)
   Genes: g.1031.peg.889

42. Myristoyl-lipoteichoic acid synthesis n=24 linked glucose substituted
   Myristoyllipoteichoic acid (n=24), linked, unsubstituted + 24 UDPglucose <=> 24 H+ + Myristoyllipoteichoic acid (n=24), linked, glucose substituted + 24 UDP  (cytosol)
   Genes: g.1031.peg.105

43. Palmitoyl-lipoteichoic acid synthesis n=24 linked glucose substituted
   Palmitoyllipoteichoic acid (n=24), linked, unsubstituted + 24 UDPglucose <=> 24 H+ + Palmitoyllipoteichoic acid (n=24), linked, glucose substituted + 24 UDP  (cytosol)
   Genes: g.1031.peg.105

44. Anteisopentadecanoyl-lipoteichoic acid synthesis n=24 linked glucose substituted
   Anteisopentadecanoyllipoteichoic acid (n=24), linked, unsubstituted + 24 UDPglucose <=> Anteisopentadecanoyllipoteichoic acid (n=24), linked, glucose substituted + 24 H+ + 24 UDP  (cytosol)
   Genes: g.1031.peg.105

45. Isotetradecanoyl-lipoteichoic acid synthesis n=24 linked glucose substituted
   Isotetradecanoyllipoteichoic acid (n=24), linked, unsubstituted + 24 UDPglucose <=> 24 H+ + Isotetradecanoyllipoteichoic acid (n=24), linked, glucose substituted + 24 UDP  (cytosol)
   Genes: g.1031.peg.105

46. Isopentadecanoyl-lipoteichoic acid synthesis n=24 linked glucose substituted
   Isopentadecanoyllipoteichoic acid (n=24), linked, unsubstituted + 24 UDPglucose <=> 24 H+ + Isopentadecanoyllipoteichoic acid (n=24), linked, glucose substituted + 24 UDP  (cytosol)
   Genes: g.1031.peg.105

47. Isohexadecanoyl-lipoteichoic acid synthesis n=24 linked glucose substituted
   Isohexadecanoyllipoteichoic acid (n=24), linked, unsubstituted + 24 UDPglucose <=> 24 H+ + Isohexadecanoyllipoteichoic acid (n=24), linked, glucose substituted + 24 UDP  (cytosol)
   Genes: g.1031.peg.105

48. myristoyl-lipoteichoic acid synthesis (n=24), linked, N-acetylglucosamine substituted, EC 2.7.8.-
   Myristoyllipoteichoic acid (n=24), linked, unsubstituted + 24 UDP-N-acetyl-alpha-D-glucosamine(2-) <=> 24 H+ + Myristoyllipoteichoic acid (n=24), linked, N-acetyl-D-glucosamine + 24 UDP  (cytosol)
   Genes: g.1031.peg.889

49. palmitoyl-lipoteichoic acid synthesis (n=24), linked, N-acetylglucosamine substituted, EC 2.7.8.-
   Palmitoyllipoteichoic acid (n=24), linked, unsubstituted + 24 UDP-N-acetyl-alpha-D-glucosamine(2-) <=> 24 H+ + Palmitoyllipoteichoic acid (n=24), linked, N-acetyl-D-glucosamine + 24 UDP  (cytosol)
   Genes: g.1031.peg.889

50. anteisopentadecanoyl-lipoteichoic acid synthesis (n=24), linked, N-acetylglucosamine substituted, EC 2.7.8.-
   Anteisopentadecanoyllipoteichoic acid (n=24), linked, unsubstituted + 24 UDP-N-acetyl-alpha-D-glucosamine(2-) <=> Anteisopentadecanoyllipoteichoic acid (n=24), linked, N-acetyl-D-glucosamine + 24 H+ + 24 UDP  (cytosol)
   Genes: g.1031.peg.889

51. isotetradecanoyl-lipoteichoic acid synthesis (n=24), linked, N-acetylglucosamine substituted, EC 2.7.8.-
   Isotetradecanoyllipoteichoic acid (n=24), linked, unsubstituted + 24 UDP-N-acetyl-alpha-D-glucosamine(2-) <=> 24 H+ + Isotetradecanoyllipoteichoic acid (n=24), linked, N-acetyl-D-glucosamine + 24 UDP  (cytosol)
   Genes: g.1031.peg.889

52. isopentadecanoyl-lipoteichoic acid synthesis (n=24), linked, N-acetylglucosamine substituted, EC 2.7.8.-
   Isopentadecanoyllipoteichoic acid (n=24), linked, unsubstituted + 24 UDP-N-acetyl-alpha-D-glucosamine(2-) <=> 24 H+ + Isopentadecanoyllipoteichoic acid (n=24), linked, N-acetyl-D-glucosamine + 24 UDP  (cytosol)
   Genes: g.1031.peg.889

53. isohexadecanoyl-lipoteichoic acid synthesis (n=24), linked, N-acetylglucosamine substituted, EC 2.7.8.-
   Isohexadecanoyllipoteichoic acid (n=24), linked, unsubstituted + 24 UDP-N-acetyl-alpha-D-glucosamine(2-) <=> 24 H+ + Isohexadecanoyllipoteichoic acid (n=24), linked, N-acetyl-D-glucosamine + 24 UDP  (cytosol)
   Genes: g.1031.peg.889

54. UDP-N-acetylenolpyruvoylglucosamine reductase, EC 1.1.1.158
   H+ + NADPH + UDP-N-acetyl-3-O-(1-carboxyvinyl)-D-glucosamine => NADP+ + UDP-N-acetylmuramate  (cytosol)
   Genes: g.1031.peg.103

55. UDP-N-acetylmuramoyl-L-alanine synthetase, EC 6.3.2.8
   L-alanine + ATP + UDP-N-acetylmuramate => ADP + H+ + phosphate + UDP-N-acetylmuramoyl-L-alanine  (cytosol)
   Genes: g.1031.peg.2582

56. UDP-N-acetylmuramoyl-L-alanyl-D-glutamate synthetase, EC 6.3.2.9
   ATP + D-Glutamate + UDP-N-acetylmuramoyl-L-alanine => ADP + H+ + phosphate + UDP-N-acetylmuramoyl-L-alanyl-D-glutamate  (cytosol)
   Genes: g.1031.peg.568

57. UDP-N-acetylmuramoyl-L-alanyl-D-glutamyl-meso-2,6-diaminopimelate synthetase, EC 6.3.2.13
   meso-2,6-Diaminoheptanedioate + ATP + UDP-N-acetylmuramoyl-L-alanyl-D-glutamate => ADP + H+ + phosphate + UDP-N-acetylmuramoyl-L-alanyl-D-gamma-glutamyl-meso-2,6-diaminopimelate  (cytosol)
   Genes: g.1031.peg.115

58. UDP-N-acetylmuramoyl-L-alanyl-D-glutamyl-meso-2,6-diaminopimeloyl-D-alanyl-D-alanine synthetase, EC 6.3.2.15
   D-Alanyl-D-alanine + ATP + UDP-N-acetylmuramoyl-L-alanyl-D-gamma-glutamyl-meso-2,6-diaminopimelate => ADP + H+ + phosphate + UDP-N-acetylmuramoyl-L-alanyl-D-glutamyl-meso-2,6-diaminopimeloyl-D-alanyl-D-alanine  (cytosol)

59. Undecaprenyl diphosphate synthase, EC 2.5.1.31
   Farnesyl diphosphate + 8 Isopentenyl diphosphate => 8 Diphosphate + Undecaprenyl diphosphate  (cytosol)
   Genes: g.1031.peg.1030

Subsystem: Cell wall biosynthesis